ME_matrix_GlcAer_WT (opencobra/cobratoolbox): Reactions with no subsystem (part 470 of 494)
Organism: an organism or community that the file does not name
61636 reactions.

- GTP C10H12N5O14P3 + 2 H2O + tl_term_b3571_1_rib_cplx2 -> EF-G.GDP + EF-Tu.GDP + RF2_mono_inact + RF3_mono.GDP_inact + Rrf_mono_inact + b3571 [aa] + b3571_mRNA_2 + GDP C10H12N5O11P2 + gln1_tRNA + 3 H+ + 3 Phosphate + rib_70. tl_term_b3571_1_rib_RF2_2, no gene assigned.
- 39 RF1_mono + 39 RF3_mono.GDP + 39 Rrf_mono + rib_70_elo2_b3571_39_cplx <-> tl_term_b3571_39_rib_cplx. tl_term_b3571_39_rib1, no gene assigned.
- 39 GTP C10H12N5O14P3 + 78 H2O + tl_term_b3571_39_rib_cplx -> 39 EF-G.GDP + 39 EF-Tu.GDP + 39 RF1_mono_inact + 39 RF3_mono.GDP_inact + 39 Rrf_mono_inact + 39 b3571 [aa] + b3571_mRNA_2 + 39 GDP C10H12N5O11P2 + 39 gln1_tRNA + 117 H+ + 117 Phosphate + 39 rib_70. tl_term_b3571_39_rib2, no gene assigned.
- 39 RF2_mono + 39 RF3_mono.GDP + 39 Rrf_mono + rib_70_elo2_b3571_39_cplx <-> tl_term_b3571_39_rib_cplx2. tl_term_b3571_39_rib_RF2_1, no gene assigned.
- 39 GTP C10H12N5O14P3 + 78 H2O + tl_term_b3571_39_rib_cplx2 -> 39 EF-G.GDP + 39 EF-Tu.GDP + 39 RF2_mono_inact + 39 RF3_mono.GDP_inact + 39 Rrf_mono_inact + 39 b3571 [aa] + b3571_mRNA_2 + 39 GDP C10H12N5O11P2 + 39 gln1_tRNA + 117 H+ + 117 Phosphate + 39 rib_70. tl_term_b3571_39_rib_RF2_2, no gene assigned.
- 12 RF1_mono + 12 RF3_mono.GDP + 12 Rrf_mono + rib_70_elo2_b3572_12_cplx <-> tl_term_b3572_12_rib_cplx. tl_term_b3572_12_rib1, no gene assigned.
- 12 GTP C10H12N5O14P3 + 24 H2O + tl_term_b3572_12_rib_cplx -> 12 EF-G.GDP + 12 EF-Tu.GDP + 12 RF1_mono_inact + 12 RF3_mono.GDP_inact + 12 Rrf_mono_inact + 12 b3572 [aa] + b3572_mRNA_2 + 12 GDP C10H12N5O11P2 + 36 H+ + 12 hisR_tRNA + 36 Phosphate + 12 rib_70. tl_term_b3572_12_rib2, no gene assigned.
- b3572_mRNA_2 -> b3572_mRNA_1 + b3572_min_slack + b3572_max_slack. b3572_CONV2, no gene assigned.
- 12 RF2_mono + 12 RF3_mono.GDP + 12 Rrf_mono + rib_70_elo2_b3572_12_cplx <-> tl_term_b3572_12_rib_cplx2. tl_term_b3572_12_rib_RF2_1, no gene assigned.
- 12 GTP C10H12N5O14P3 + 24 H2O + tl_term_b3572_12_rib_cplx2 -> 12 EF-G.GDP + 12 EF-Tu.GDP + 12 RF2_mono_inact + 12 RF3_mono.GDP_inact + 12 Rrf_mono_inact + 12 b3572 [aa] + b3572_mRNA_2 + 12 GDP C10H12N5O11P2 + 36 H+ + 12 hisR_tRNA + 36 Phosphate + 12 rib_70. tl_term_b3572_12_rib_RF2_2, no gene assigned.
- RF1_mono + RF3_mono.GDP + Rrf_mono + rib_70_elo2_b3572_1_cplx <-> tl_term_b3572_1_rib_cplx. tl_term_b3572_1_rib1, no gene assigned.
- GTP C10H12N5O14P3 + 2 H2O + tl_term_b3572_1_rib_cplx -> EF-G.GDP + EF-Tu.GDP + RF1_mono_inact + RF3_mono.GDP_inact + Rrf_mono_inact + b3572 [aa] + b3572_mRNA_2 + GDP C10H12N5O11P2 + 3 H+ + hisR_tRNA + 3 Phosphate + rib_70. tl_term_b3572_1_rib2, no gene assigned.
- RF2_mono + RF3_mono.GDP + Rrf_mono + rib_70_elo2_b3572_1_cplx <-> tl_term_b3572_1_rib_cplx2. tl_term_b3572_1_rib_RF2_1, no gene assigned.
- GTP C10H12N5O14P3 + 2 H2O + tl_term_b3572_1_rib_cplx2 -> EF-G.GDP + EF-Tu.GDP + RF2_mono_inact + RF3_mono.GDP_inact + Rrf_mono_inact + b3572 [aa] + b3572_mRNA_2 + GDP C10H12N5O11P2 + 3 H+ + hisR_tRNA + 3 Phosphate + rib_70. tl_term_b3572_1_rib_RF2_2, no gene assigned.
- 24 RF1_mono + 24 RF3_mono.GDP + 24 Rrf_mono + rib_70_elo2_b3572_24_cplx <-> tl_term_b3572_24_rib_cplx. tl_term_b3572_24_rib1, no gene assigned.
- 24 GTP C10H12N5O14P3 + 48 H2O + tl_term_b3572_24_rib_cplx -> 24 EF-G.GDP + 24 EF-Tu.GDP + 24 RF1_mono_inact + 24 RF3_mono.GDP_inact + 24 Rrf_mono_inact + 24 b3572 [aa] + b3572_mRNA_2 + 24 GDP C10H12N5O11P2 + 72 H+ + 24 hisR_tRNA + 72 Phosphate + 24 rib_70. tl_term_b3572_24_rib2, no gene assigned.
- 24 RF2_mono + 24 RF3_mono.GDP + 24 Rrf_mono + rib_70_elo2_b3572_24_cplx <-> tl_term_b3572_24_rib_cplx2. tl_term_b3572_24_rib_RF2_1, no gene assigned.
- 24 GTP C10H12N5O14P3 + 48 H2O + tl_term_b3572_24_rib_cplx2 -> 24 EF-G.GDP + 24 EF-Tu.GDP + 24 RF2_mono_inact + 24 RF3_mono.GDP_inact + 24 Rrf_mono_inact + 24 b3572 [aa] + b3572_mRNA_2 + 24 GDP C10H12N5O11P2 + 72 H+ + 24 hisR_tRNA + 72 Phosphate + 24 rib_70. tl_term_b3572_24_rib_RF2_2, no gene assigned.
- 19 RF1_mono + 19 RF3_mono.GDP + 19 Rrf_mono + rib_70_elo2_b3575_19_cplx <-> tl_term_b3575_19_rib_cplx. tl_term_b3575_19_rib1, no gene assigned.
- 19 GTP C10H12N5O14P3 + 38 H2O + tl_term_b3575_19_rib_cplx -> 19 EF-G.GDP + 19 EF-Tu.GDP + 19 RF1_mono_inact + 19 RF3_mono.GDP_inact + 19 Rrf_mono_inact + 19 b3575 [aa] + b3575_mRNA_2 + 19 GDP C10H12N5O11P2 + 57 H+ + 19 leuZ_tRNA + 57 Phosphate + 19 rib_70. tl_term_b3575_19_rib2, no gene assigned.
- b3575_mRNA_2 -> b3575_mRNA_1 + b3575_min_slack + b3575_max_slack. b3575_CONV2, no gene assigned.
- RF1_mono + RF3_mono.GDP + Rrf_mono + rib_70_elo2_b3575_1_cplx <-> tl_term_b3575_1_rib_cplx. tl_term_b3575_1_rib1, no gene assigned.
- GTP C10H12N5O14P3 + 2 H2O + tl_term_b3575_1_rib_cplx -> EF-G.GDP + EF-Tu.GDP + RF1_mono_inact + RF3_mono.GDP_inact + Rrf_mono_inact + b3575 [aa] + b3575_mRNA_2 + GDP C10H12N5O11P2 + 3 H+ + leuZ_tRNA + 3 Phosphate + rib_70. tl_term_b3575_1_rib2, no gene assigned.
- 9 RF1_mono + 9 RF3_mono.GDP + 9 Rrf_mono + rib_70_elo2_b3575_9_cplx <-> tl_term_b3575_9_rib_cplx. tl_term_b3575_9_rib1, no gene assigned.
- 9 GTP C10H12N5O14P3 + 18 H2O + tl_term_b3575_9_rib_cplx -> 9 EF-G.GDP + 9 EF-Tu.GDP + 9 RF1_mono_inact + 9 RF3_mono.GDP_inact + 9 Rrf_mono_inact + 9 b3575 [aa] + b3575_mRNA_2 + 9 GDP C10H12N5O11P2 + 27 H+ + 9 leuZ_tRNA + 27 Phosphate + 9 rib_70. tl_term_b3575_9_rib2, no gene assigned.
- RF1_mono + RF3_mono.GDP + Rrf_mono + rib_70_elo2_b3576_1_cplx <-> tl_term_b3576_1_rib_cplx. tl_term_b3576_1_rib1, no gene assigned.
- GTP C10H12N5O14P3 + 2 H2O + tl_term_b3576_1_rib_cplx -> EF-G.GDP + EF-Tu.GDP + RF1_mono_inact + RF3_mono.GDP_inact + Rrf_mono_inact + asn1_tRNA + b3576 [aa] + b3576_mRNA_2 + GDP C10H12N5O11P2 + 3 H+ + 3 Phosphate + rib_70. tl_term_b3576_1_rib2, no gene assigned.
- b3576_mRNA_2 -> b3576_mRNA_1 + b3576_min_slack + b3576_max_slack. b3576_CONV2, no gene assigned.
- RF2_mono + RF3_mono.GDP + Rrf_mono + rib_70_elo2_b3576_1_cplx <-> tl_term_b3576_1_rib_cplx2. tl_term_b3576_1_rib_RF2_1, no gene assigned.
- GTP C10H12N5O14P3 + 2 H2O + tl_term_b3576_1_rib_cplx2 -> EF-G.GDP + EF-Tu.GDP + RF2_mono_inact + RF3_mono.GDP_inact + Rrf_mono_inact + asn1_tRNA + b3576 [aa] + b3576_mRNA_2 + GDP C10H12N5O11P2 + 3 H+ + 3 Phosphate + rib_70. tl_term_b3576_1_rib_RF2_2, no gene assigned.
- 4 RF1_mono + 4 RF3_mono.GDP + 4 Rrf_mono + rib_70_elo2_b3576_4_cplx <-> tl_term_b3576_4_rib_cplx. tl_term_b3576_4_rib1, no gene assigned.
- 4 GTP C10H12N5O14P3 + 8 H2O + tl_term_b3576_4_rib_cplx -> 4 EF-G.GDP + 4 EF-Tu.GDP + 4 RF1_mono_inact + 4 RF3_mono.GDP_inact + 4 Rrf_mono_inact + 4 asn1_tRNA + 4 b3576 [aa] + b3576_mRNA_2 + 4 GDP C10H12N5O11P2 + 12 H+ + 12 Phosphate + 4 rib_70. tl_term_b3576_4_rib2, no gene assigned.
- 4 RF2_mono + 4 RF3_mono.GDP + 4 Rrf_mono + rib_70_elo2_b3576_4_cplx <-> tl_term_b3576_4_rib_cplx2. tl_term_b3576_4_rib_RF2_1, no gene assigned.
- 4 GTP C10H12N5O14P3 + 8 H2O + tl_term_b3576_4_rib_cplx2 -> 4 EF-G.GDP + 4 EF-Tu.GDP + 4 RF2_mono_inact + 4 RF3_mono.GDP_inact + 4 Rrf_mono_inact + 4 asn1_tRNA + 4 b3576 [aa] + b3576_mRNA_2 + 4 GDP C10H12N5O11P2 + 12 H+ + 12 Phosphate + 4 rib_70. tl_term_b3576_4_rib_RF2_2, no gene assigned.
- 9 RF1_mono + 9 RF3_mono.GDP + 9 Rrf_mono + rib_70_elo2_b3576_9_cplx <-> tl_term_b3576_9_rib_cplx. tl_term_b3576_9_rib1, no gene assigned.
- 9 GTP C10H12N5O14P3 + 18 H2O + tl_term_b3576_9_rib_cplx -> 9 EF-G.GDP + 9 EF-Tu.GDP + 9 RF1_mono_inact + 9 RF3_mono.GDP_inact + 9 Rrf_mono_inact + 9 asn1_tRNA + 9 b3576 [aa] + b3576_mRNA_2 + 9 GDP C10H12N5O11P2 + 27 H+ + 27 Phosphate + 9 rib_70. tl_term_b3576_9_rib2, no gene assigned.
- 9 RF2_mono + 9 RF3_mono.GDP + 9 Rrf_mono + rib_70_elo2_b3576_9_cplx <-> tl_term_b3576_9_rib_cplx2. tl_term_b3576_9_rib_RF2_1, no gene assigned.
- 9 GTP C10H12N5O14P3 + 18 H2O + tl_term_b3576_9_rib_cplx2 -> 9 EF-G.GDP + 9 EF-Tu.GDP + 9 RF2_mono_inact + 9 RF3_mono.GDP_inact + 9 Rrf_mono_inact + 9 asn1_tRNA + 9 b3576 [aa] + b3576_mRNA_2 + 9 GDP C10H12N5O11P2 + 27 H+ + 27 Phosphate + 9 rib_70. tl_term_b3576_9_rib_RF2_2, no gene assigned.
- RF1_mono + RF3_mono.GDP + Rrf_mono + rib_70_elo2_b3577_1_cplx <-> tl_term_b3577_1_rib_cplx. tl_term_b3577_1_rib1, no gene assigned.
- GTP C10H12N5O14P3 + 2 H2O + tl_term_b3577_1_rib_cplx -> EF-G.GDP + EF-Tu.GDP + RF1_mono_inact + RF3_mono.GDP_inact + Rrf_mono_inact + ala1_tRNA + b3577 [aa] + b3577_mRNA_2 + GDP C10H12N5O11P2 + 3 H+ + 3 Phosphate + rib_70. tl_term_b3577_1_rib2, no gene assigned.
- b3577_mRNA_2 -> b3577_mRNA_1 + b3577_min_slack + b3577_max_slack. b3577_CONV2, no gene assigned.
- RF2_mono + RF3_mono.GDP + Rrf_mono + rib_70_elo2_b3577_1_cplx <-> tl_term_b3577_1_rib_cplx2. tl_term_b3577_1_rib_RF2_1, no gene assigned.
- GTP C10H12N5O14P3 + 2 H2O + tl_term_b3577_1_rib_cplx2 -> EF-G.GDP + EF-Tu.GDP + RF2_mono_inact + RF3_mono.GDP_inact + Rrf_mono_inact + ala1_tRNA + b3577 [aa] + b3577_mRNA_2 + GDP C10H12N5O11P2 + 3 H+ + 3 Phosphate + rib_70. tl_term_b3577_1_rib_RF2_2, no gene assigned.
- 4 RF1_mono + 4 RF3_mono.GDP + 4 Rrf_mono + rib_70_elo2_b3577_4_cplx <-> tl_term_b3577_4_rib_cplx. tl_term_b3577_4_rib1, no gene assigned.
- 4 GTP C10H12N5O14P3 + 8 H2O + tl_term_b3577_4_rib_cplx -> 4 EF-G.GDP + 4 EF-Tu.GDP + 4 RF1_mono_inact + 4 RF3_mono.GDP_inact + 4 Rrf_mono_inact + 4 ala1_tRNA + 4 b3577 [aa] + b3577_mRNA_2 + 4 GDP C10H12N5O11P2 + 12 H+ + 12 Phosphate + 4 rib_70. tl_term_b3577_4_rib2, no gene assigned.
- 4 RF2_mono + 4 RF3_mono.GDP + 4 Rrf_mono + rib_70_elo2_b3577_4_cplx <-> tl_term_b3577_4_rib_cplx2. tl_term_b3577_4_rib_RF2_1, no gene assigned.
- 4 GTP C10H12N5O14P3 + 8 H2O + tl_term_b3577_4_rib_cplx2 -> 4 EF-G.GDP + 4 EF-Tu.GDP + 4 RF2_mono_inact + 4 RF3_mono.GDP_inact + 4 Rrf_mono_inact + 4 ala1_tRNA + 4 b3577 [aa] + b3577_mRNA_2 + 4 GDP C10H12N5O11P2 + 12 H+ + 12 Phosphate + 4 rib_70. tl_term_b3577_4_rib_RF2_2, no gene assigned.
- 9 RF1_mono + 9 RF3_mono.GDP + 9 Rrf_mono + rib_70_elo2_b3577_9_cplx <-> tl_term_b3577_9_rib_cplx. tl_term_b3577_9_rib1, no gene assigned.
- 9 GTP C10H12N5O14P3 + 18 H2O + tl_term_b3577_9_rib_cplx -> 9 EF-G.GDP + 9 EF-Tu.GDP + 9 RF1_mono_inact + 9 RF3_mono.GDP_inact + 9 Rrf_mono_inact + 9 ala1_tRNA + 9 b3577 [aa] + b3577_mRNA_2 + 9 GDP C10H12N5O11P2 + 27 H+ + 27 Phosphate + 9 rib_70. tl_term_b3577_9_rib2, no gene assigned.
- 9 RF2_mono + 9 RF3_mono.GDP + 9 Rrf_mono + rib_70_elo2_b3577_9_cplx <-> tl_term_b3577_9_rib_cplx2. tl_term_b3577_9_rib_RF2_1, no gene assigned.
- 9 GTP C10H12N5O14P3 + 18 H2O + tl_term_b3577_9_rib_cplx2 -> 9 EF-G.GDP + 9 EF-Tu.GDP + 9 RF2_mono_inact + 9 RF3_mono.GDP_inact + 9 Rrf_mono_inact + 9 ala1_tRNA + 9 b3577 [aa] + b3577_mRNA_2 + 9 GDP C10H12N5O11P2 + 27 H+ + 27 Phosphate + 9 rib_70. tl_term_b3577_9_rib_RF2_2, no gene assigned.
- 12 RF1_mono + 12 RF3_mono.GDP + 12 Rrf_mono + rib_70_elo2_b3578_12_cplx <-> tl_term_b3578_12_rib_cplx. tl_term_b3578_12_rib1, no gene assigned.
- 12 GTP C10H12N5O14P3 + 24 H2O + tl_term_b3578_12_rib_cplx -> 12 EF-G.GDP + 12 EF-Tu.GDP + 12 RF1_mono_inact + 12 RF3_mono.GDP_inact + 12 Rrf_mono_inact + 12 asn1_tRNA + 12 b3578 [aa] + b3578_mRNA_2 + 12 GDP C10H12N5O11P2 + 36 H+ + 36 Phosphate + 12 rib_70. tl_term_b3578_12_rib2, no gene assigned.
- b3578_mRNA_2 -> b3578_mRNA_1 + b3578_min_slack + b3578_max_slack. b3578_CONV2, no gene assigned.
- 12 RF2_mono + 12 RF3_mono.GDP + 12 Rrf_mono + rib_70_elo2_b3578_12_cplx <-> tl_term_b3578_12_rib_cplx2. tl_term_b3578_12_rib_RF2_1, no gene assigned.
- 12 GTP C10H12N5O14P3 + 24 H2O + tl_term_b3578_12_rib_cplx2 -> 12 EF-G.GDP + 12 EF-Tu.GDP + 12 RF2_mono_inact + 12 RF3_mono.GDP_inact + 12 Rrf_mono_inact + 12 asn1_tRNA + 12 b3578 [aa] + b3578_mRNA_2 + 12 GDP C10H12N5O11P2 + 36 H+ + 36 Phosphate + 12 rib_70. tl_term_b3578_12_rib_RF2_2, no gene assigned.
- RF1_mono + RF3_mono.GDP + Rrf_mono + rib_70_elo2_b3578_1_cplx <-> tl_term_b3578_1_rib_cplx. tl_term_b3578_1_rib1, no gene assigned.
- GTP C10H12N5O14P3 + 2 H2O + tl_term_b3578_1_rib_cplx -> EF-G.GDP + EF-Tu.GDP + RF1_mono_inact + RF3_mono.GDP_inact + Rrf_mono_inact + asn1_tRNA + b3578 [aa] + b3578_mRNA_2 + GDP C10H12N5O11P2 + 3 H+ + 3 Phosphate + rib_70. tl_term_b3578_1_rib2, no gene assigned.
- RF2_mono + RF3_mono.GDP + Rrf_mono + rib_70_elo2_b3578_1_cplx <-> tl_term_b3578_1_rib_cplx2. tl_term_b3578_1_rib_RF2_1, no gene assigned.
- GTP C10H12N5O14P3 + 2 H2O + tl_term_b3578_1_rib_cplx2 -> EF-G.GDP + EF-Tu.GDP + RF2_mono_inact + RF3_mono.GDP_inact + Rrf_mono_inact + asn1_tRNA + b3578 [aa] + b3578_mRNA_2 + GDP C10H12N5O11P2 + 3 H+ + 3 Phosphate + rib_70. tl_term_b3578_1_rib_RF2_2, no gene assigned.
- 25 RF1_mono + 25 RF3_mono.GDP + 25 Rrf_mono + rib_70_elo2_b3578_25_cplx <-> tl_term_b3578_25_rib_cplx. tl_term_b3578_25_rib1, no gene assigned.
- 25 GTP C10H12N5O14P3 + 50 H2O + tl_term_b3578_25_rib_cplx -> 25 EF-G.GDP + 25 EF-Tu.GDP + 25 RF1_mono_inact + 25 RF3_mono.GDP_inact + 25 Rrf_mono_inact + 25 asn1_tRNA + 25 b3578 [aa] + b3578_mRNA_2 + 25 GDP C10H12N5O11P2 + 75 H+ + 75 Phosphate + 25 rib_70. tl_term_b3578_25_rib2, no gene assigned.
- 25 RF2_mono + 25 RF3_mono.GDP + 25 Rrf_mono + rib_70_elo2_b3578_25_cplx <-> tl_term_b3578_25_rib_cplx2. tl_term_b3578_25_rib_RF2_1, no gene assigned.
- 25 GTP C10H12N5O14P3 + 50 H2O + tl_term_b3578_25_rib_cplx2 -> 25 EF-G.GDP + 25 EF-Tu.GDP + 25 RF2_mono_inact + 25 RF3_mono.GDP_inact + 25 Rrf_mono_inact + 25 asn1_tRNA + 25 b3578 [aa] + b3578_mRNA_2 + 25 GDP C10H12N5O11P2 + 75 H+ + 75 Phosphate + 25 rib_70. tl_term_b3578_25_rib_RF2_2, no gene assigned.
- 19 RF1_mono + 19 RF3_mono.GDP + 19 Rrf_mono + rib_70_elo2_b3579_19_cplx <-> tl_term_b3579_19_rib_cplx. tl_term_b3579_19_rib1, no gene assigned.
- 19 GTP C10H12N5O14P3 + 38 H2O + tl_term_b3579_19_rib_cplx -> 19 EF-G.GDP + 19 EF-Tu.GDP + 19 RF1_mono_inact + 19 RF3_mono.GDP_inact + 19 Rrf_mono_inact + 19 b3579 [aa] + b3579_mRNA_2 + 19 GDP C10H12N5O11P2 + 19 gln2_tRNA + 57 H+ + 57 Phosphate + 19 rib_70. tl_term_b3579_19_rib2, no gene assigned.
- b3579_mRNA_2 -> b3579_mRNA_1 + b3579_min_slack + b3579_max_slack. b3579_CONV2, no gene assigned.
- 19 RF2_mono + 19 RF3_mono.GDP + 19 Rrf_mono + rib_70_elo2_b3579_19_cplx <-> tl_term_b3579_19_rib_cplx2. tl_term_b3579_19_rib_RF2_1, no gene assigned.
- 19 GTP C10H12N5O14P3 + 38 H2O + tl_term_b3579_19_rib_cplx2 -> 19 EF-G.GDP + 19 EF-Tu.GDP + 19 RF2_mono_inact + 19 RF3_mono.GDP_inact + 19 Rrf_mono_inact + 19 b3579 [aa] + b3579_mRNA_2 + 19 GDP C10H12N5O11P2 + 19 gln2_tRNA + 57 H+ + 57 Phosphate + 19 rib_70. tl_term_b3579_19_rib_RF2_2, no gene assigned.
- RF1_mono + RF3_mono.GDP + Rrf_mono + rib_70_elo2_b3579_1_cplx <-> tl_term_b3579_1_rib_cplx. tl_term_b3579_1_rib1, no gene assigned.
- GTP C10H12N5O14P3 + 2 H2O + tl_term_b3579_1_rib_cplx -> EF-G.GDP + EF-Tu.GDP + RF1_mono_inact + RF3_mono.GDP_inact + Rrf_mono_inact + b3579 [aa] + b3579_mRNA_2 + GDP C10H12N5O11P2 + gln2_tRNA + 3 H+ + 3 Phosphate + rib_70. tl_term_b3579_1_rib2, no gene assigned.
- RF2_mono + RF3_mono.GDP + Rrf_mono + rib_70_elo2_b3579_1_cplx <-> tl_term_b3579_1_rib_cplx2. tl_term_b3579_1_rib_RF2_1, no gene assigned.
- GTP C10H12N5O14P3 + 2 H2O + tl_term_b3579_1_rib_cplx2 -> EF-G.GDP + EF-Tu.GDP + RF2_mono_inact + RF3_mono.GDP_inact + Rrf_mono_inact + b3579 [aa] + b3579_mRNA_2 + GDP C10H12N5O11P2 + gln2_tRNA + 3 H+ + 3 Phosphate + rib_70. tl_term_b3579_1_rib_RF2_2, no gene assigned.
- 9 RF1_mono + 9 RF3_mono.GDP + 9 Rrf_mono + rib_70_elo2_b3579_9_cplx <-> tl_term_b3579_9_rib_cplx. tl_term_b3579_9_rib1, no gene assigned.
- 9 GTP C10H12N5O14P3 + 18 H2O + tl_term_b3579_9_rib_cplx -> 9 EF-G.GDP + 9 EF-Tu.GDP + 9 RF1_mono_inact + 9 RF3_mono.GDP_inact + 9 Rrf_mono_inact + 9 b3579 [aa] + b3579_mRNA_2 + 9 GDP C10H12N5O11P2 + 9 gln2_tRNA + 27 H+ + 27 Phosphate + 9 rib_70. tl_term_b3579_9_rib2, no gene assigned.
- 9 RF2_mono + 9 RF3_mono.GDP + 9 Rrf_mono + rib_70_elo2_b3579_9_cplx <-> tl_term_b3579_9_rib_cplx2. tl_term_b3579_9_rib_RF2_1, no gene assigned.
- 9 GTP C10H12N5O14P3 + 18 H2O + tl_term_b3579_9_rib_cplx2 -> 9 EF-G.GDP + 9 EF-Tu.GDP + 9 RF2_mono_inact + 9 RF3_mono.GDP_inact + 9 Rrf_mono_inact + 9 b3579 [aa] + b3579_mRNA_2 + 9 GDP C10H12N5O11P2 + 9 gln2_tRNA + 27 H+ + 27 Phosphate + 9 rib_70. tl_term_b3579_9_rib_RF2_2, no gene assigned.
- 14 RF1_mono + 14 RF3_mono.GDP + 14 Rrf_mono + rib_70_elo2_b3580_14_cplx <-> tl_term_b3580_14_rib_cplx. tl_term_b3580_14_rib1, no gene assigned.
- 14 GTP C10H12N5O14P3 + 28 H2O + tl_term_b3580_14_rib_cplx -> 14 EF-G.GDP + 14 EF-Tu.GDP + 14 RF1_mono_inact + 14 RF3_mono.GDP_inact + 14 Rrf_mono_inact + 14 b3580 [aa] + b3580_mRNA_2 + 14 GDP C10H12N5O11P2 + 42 H+ + 14 leuZ_tRNA + 42 Phosphate + 14 rib_70. tl_term_b3580_14_rib2, no gene assigned.
- b3580_mRNA_2 -> b3580_mRNA_1 + b3580_min_slack + b3580_max_slack. b3580_CONV2, no gene assigned.
- RF1_mono + RF3_mono.GDP + Rrf_mono + rib_70_elo2_b3580_1_cplx <-> tl_term_b3580_1_rib_cplx. tl_term_b3580_1_rib1, no gene assigned.
- GTP C10H12N5O14P3 + 2 H2O + tl_term_b3580_1_rib_cplx -> EF-G.GDP + EF-Tu.GDP + RF1_mono_inact + RF3_mono.GDP_inact + Rrf_mono_inact + b3580 [aa] + b3580_mRNA_2 + GDP C10H12N5O11P2 + 3 H+ + leuZ_tRNA + 3 Phosphate + rib_70. tl_term_b3580_1_rib2, no gene assigned.
- 29 RF1_mono + 29 RF3_mono.GDP + 29 Rrf_mono + rib_70_elo2_b3580_29_cplx <-> tl_term_b3580_29_rib_cplx. tl_term_b3580_29_rib1, no gene assigned.
- 29 GTP C10H12N5O14P3 + 58 H2O + tl_term_b3580_29_rib_cplx -> 29 EF-G.GDP + 29 EF-Tu.GDP + 29 RF1_mono_inact + 29 RF3_mono.GDP_inact + 29 Rrf_mono_inact + 29 b3580 [aa] + b3580_mRNA_2 + 29 GDP C10H12N5O11P2 + 87 H+ + 29 leuZ_tRNA + 87 Phosphate + 29 rib_70. tl_term_b3580_29_rib2, no gene assigned.
- 12 RF1_mono + 12 RF3_mono.GDP + 12 Rrf_mono + rib_70_elo2_b3581_12_cplx <-> tl_term_b3581_12_rib_cplx. tl_term_b3581_12_rib1, no gene assigned.
- 12 GTP C10H12N5O14P3 + 24 H2O + tl_term_b3581_12_rib_cplx -> 12 EF-G.GDP + 12 EF-Tu.GDP + 12 RF1_mono_inact + 12 RF3_mono.GDP_inact + 12 Rrf_mono_inact + 12 ala1_tRNA + 12 b3581 [aa] + b3581_mRNA_2 + 12 GDP C10H12N5O11P2 + 36 H+ + 36 Phosphate + 12 rib_70. tl_term_b3581_12_rib2, no gene assigned.
- b3581_mRNA_2 -> b3581_mRNA_1 + b3581_min_slack + b3581_max_slack. b3581_CONV2, no gene assigned.
- 12 RF2_mono + 12 RF3_mono.GDP + 12 Rrf_mono + rib_70_elo2_b3581_12_cplx <-> tl_term_b3581_12_rib_cplx2. tl_term_b3581_12_rib_RF2_1, no gene assigned.
- 12 GTP C10H12N5O14P3 + 24 H2O + tl_term_b3581_12_rib_cplx2 -> 12 EF-G.GDP + 12 EF-Tu.GDP + 12 RF2_mono_inact + 12 RF3_mono.GDP_inact + 12 Rrf_mono_inact + 12 ala1_tRNA + 12 b3581 [aa] + b3581_mRNA_2 + 12 GDP C10H12N5O11P2 + 36 H+ + 36 Phosphate + 12 rib_70. tl_term_b3581_12_rib_RF2_2, no gene assigned.
- RF1_mono + RF3_mono.GDP + Rrf_mono + rib_70_elo2_b3581_1_cplx <-> tl_term_b3581_1_rib_cplx. tl_term_b3581_1_rib1, no gene assigned.
- GTP C10H12N5O14P3 + 2 H2O + tl_term_b3581_1_rib_cplx -> EF-G.GDP + EF-Tu.GDP + RF1_mono_inact + RF3_mono.GDP_inact + Rrf_mono_inact + ala1_tRNA + b3581 [aa] + b3581_mRNA_2 + GDP C10H12N5O11P2 + 3 H+ + 3 Phosphate + rib_70. tl_term_b3581_1_rib2, no gene assigned.
- RF2_mono + RF3_mono.GDP + Rrf_mono + rib_70_elo2_b3581_1_cplx <-> tl_term_b3581_1_rib_cplx2. tl_term_b3581_1_rib_RF2_1, no gene assigned.
- GTP C10H12N5O14P3 + 2 H2O + tl_term_b3581_1_rib_cplx2 -> EF-G.GDP + EF-Tu.GDP + RF2_mono_inact + RF3_mono.GDP_inact + Rrf_mono_inact + ala1_tRNA + b3581 [aa] + b3581_mRNA_2 + GDP C10H12N5O11P2 + 3 H+ + 3 Phosphate + rib_70. tl_term_b3581_1_rib_RF2_2, no gene assigned.
- 6 RF1_mono + 6 RF3_mono.GDP + 6 Rrf_mono + rib_70_elo2_b3581_6_cplx <-> tl_term_b3581_6_rib_cplx. tl_term_b3581_6_rib1, no gene assigned.
- 6 GTP C10H12N5O14P3 + 12 H2O + tl_term_b3581_6_rib_cplx -> 6 EF-G.GDP + 6 EF-Tu.GDP + 6 RF1_mono_inact + 6 RF3_mono.GDP_inact + 6 Rrf_mono_inact + 6 ala1_tRNA + 6 b3581 [aa] + b3581_mRNA_2 + 6 GDP C10H12N5O11P2 + 18 H+ + 18 Phosphate + 6 rib_70. tl_term_b3581_6_rib2, no gene assigned.
- 6 RF2_mono + 6 RF3_mono.GDP + 6 Rrf_mono + rib_70_elo2_b3581_6_cplx <-> tl_term_b3581_6_rib_cplx2. tl_term_b3581_6_rib_RF2_1, no gene assigned.
- 6 GTP C10H12N5O14P3 + 12 H2O + tl_term_b3581_6_rib_cplx2 -> 6 EF-G.GDP + 6 EF-Tu.GDP + 6 RF2_mono_inact + 6 RF3_mono.GDP_inact + 6 Rrf_mono_inact + 6 ala1_tRNA + 6 b3581 [aa] + b3581_mRNA_2 + 6 GDP C10H12N5O11P2 + 18 H+ + 18 Phosphate + 6 rib_70. tl_term_b3581_6_rib_RF2_2, no gene assigned.
- 16 RF2_mono + 16 RF3_mono.GDP + 16 Rrf_mono + rib_70_elo2_b3582_16_cplx <-> tl_term_b3582_16_rib_cplx. tl_term_b3582_16_rib1, no gene assigned.
- 16 GTP C10H12N5O14P3 + 32 H2O + tl_term_b3582_16_rib_cplx -> 16 EF-G.GDP + 16 EF-Tu.GDP + 16 RF2_mono_inact + 16 RF3_mono.GDP_inact + 16 Rrf_mono_inact + 16 b3582 [aa] + b3582_mRNA_2 + 16 cysT_tRNA + 16 GDP C10H12N5O11P2 + 48 H+ + 48 Phosphate + 16 rib_70. tl_term_b3582_16_rib2, no gene assigned.
- b3582_mRNA_2 -> b3582_mRNA_1 + b3582_min_slack + b3582_max_slack. b3582_CONV2, no gene assigned.
- RF2_mono + RF3_mono.GDP + Rrf_mono + rib_70_elo2_b3582_1_cplx <-> tl_term_b3582_1_rib_cplx. tl_term_b3582_1_rib1, no gene assigned.
- GTP C10H12N5O14P3 + 2 H2O + tl_term_b3582_1_rib_cplx -> EF-G.GDP + EF-Tu.GDP + RF2_mono_inact + RF3_mono.GDP_inact + Rrf_mono_inact + b3582 [aa] + b3582_mRNA_2 + cysT_tRNA + GDP C10H12N5O11P2 + 3 H+ + 3 Phosphate + rib_70. tl_term_b3582_1_rib2, no gene assigned.
- 8 RF2_mono + 8 RF3_mono.GDP + 8 Rrf_mono + rib_70_elo2_b3582_8_cplx <-> tl_term_b3582_8_rib_cplx. tl_term_b3582_8_rib1, no gene assigned.
- 8 GTP C10H12N5O14P3 + 16 H2O + tl_term_b3582_8_rib_cplx -> 8 EF-G.GDP + 8 EF-Tu.GDP + 8 RF2_mono_inact + 8 RF3_mono.GDP_inact + 8 Rrf_mono_inact + 8 b3582 [aa] + b3582_mRNA_2 + 8 cysT_tRNA + 8 GDP C10H12N5O11P2 + 24 H+ + 24 Phosphate + 8 rib_70. tl_term_b3582_8_rib2, no gene assigned.
- 13 RF1_mono + 13 RF3_mono.GDP + 13 Rrf_mono + rib_70_elo2_b3583_13_cplx <-> tl_term_b3583_13_rib_cplx. tl_term_b3583_13_rib1, no gene assigned.
- 13 GTP C10H12N5O14P3 + 26 H2O + tl_term_b3583_13_rib_cplx -> 13 EF-G.GDP + 13 EF-Tu.GDP + 13 RF1_mono_inact + 13 RF3_mono.GDP_inact + 13 Rrf_mono_inact + 13 b3583 [aa] + b3583_mRNA_2 + 13 GDP C10H12N5O11P2 + 13 gln1_tRNA + 39 H+ + 39 Phosphate + 13 rib_70. tl_term_b3583_13_rib2, no gene assigned.
- b3583_mRNA_2 -> b3583_mRNA_1 + b3583_min_slack + b3583_max_slack. b3583_CONV2, no gene assigned.
- 13 RF2_mono + 13 RF3_mono.GDP + 13 Rrf_mono + rib_70_elo2_b3583_13_cplx <-> tl_term_b3583_13_rib_cplx2. tl_term_b3583_13_rib_RF2_1, no gene assigned.
- 13 GTP C10H12N5O14P3 + 26 H2O + tl_term_b3583_13_rib_cplx2 -> 13 EF-G.GDP + 13 EF-Tu.GDP + 13 RF2_mono_inact + 13 RF3_mono.GDP_inact + 13 Rrf_mono_inact + 13 b3583 [aa] + b3583_mRNA_2 + 13 GDP C10H12N5O11P2 + 13 gln1_tRNA + 39 H+ + 39 Phosphate + 13 rib_70. tl_term_b3583_13_rib_RF2_2, no gene assigned.
- RF1_mono + RF3_mono.GDP + Rrf_mono + rib_70_elo2_b3583_1_cplx <-> tl_term_b3583_1_rib_cplx. tl_term_b3583_1_rib1, no gene assigned.
- GTP C10H12N5O14P3 + 2 H2O + tl_term_b3583_1_rib_cplx -> EF-G.GDP + EF-Tu.GDP + RF1_mono_inact + RF3_mono.GDP_inact + Rrf_mono_inact + b3583 [aa] + b3583_mRNA_2 + GDP C10H12N5O11P2 + gln1_tRNA + 3 H+ + 3 Phosphate + rib_70. tl_term_b3583_1_rib2, no gene assigned.
- RF2_mono + RF3_mono.GDP + Rrf_mono + rib_70_elo2_b3583_1_cplx <-> tl_term_b3583_1_rib_cplx2. tl_term_b3583_1_rib_RF2_1, no gene assigned.
- GTP C10H12N5O14P3 + 2 H2O + tl_term_b3583_1_rib_cplx2 -> EF-G.GDP + EF-Tu.GDP + RF2_mono_inact + RF3_mono.GDP_inact + Rrf_mono_inact + b3583 [aa] + b3583_mRNA_2 + GDP C10H12N5O11P2 + gln1_tRNA + 3 H+ + 3 Phosphate + rib_70. tl_term_b3583_1_rib_RF2_2, no gene assigned.
- 6 RF1_mono + 6 RF3_mono.GDP + 6 Rrf_mono + rib_70_elo2_b3583_6_cplx <-> tl_term_b3583_6_rib_cplx. tl_term_b3583_6_rib1, no gene assigned.
- 6 GTP C10H12N5O14P3 + 12 H2O + tl_term_b3583_6_rib_cplx -> 6 EF-G.GDP + 6 EF-Tu.GDP + 6 RF1_mono_inact + 6 RF3_mono.GDP_inact + 6 Rrf_mono_inact + 6 b3583 [aa] + b3583_mRNA_2 + 6 GDP C10H12N5O11P2 + 6 gln1_tRNA + 18 H+ + 18 Phosphate + 6 rib_70. tl_term_b3583_6_rib2, no gene assigned.
- 6 RF2_mono + 6 RF3_mono.GDP + 6 Rrf_mono + rib_70_elo2_b3583_6_cplx <-> tl_term_b3583_6_rib_cplx2. tl_term_b3583_6_rib_RF2_1, no gene assigned.
- 6 GTP C10H12N5O14P3 + 12 H2O + tl_term_b3583_6_rib_cplx2 -> 6 EF-G.GDP + 6 EF-Tu.GDP + 6 RF2_mono_inact + 6 RF3_mono.GDP_inact + 6 Rrf_mono_inact + 6 b3583 [aa] + b3583_mRNA_2 + 6 GDP C10H12N5O11P2 + 6 gln1_tRNA + 18 H+ + 18 Phosphate + 6 rib_70. tl_term_b3583_6_rib_RF2_2, no gene assigned.
- 15 RF1_mono + 15 RF3_mono.GDP + 15 Rrf_mono + rib_70_elo2_b3588_15_cplx <-> tl_term_b3588_15_rib_cplx. tl_term_b3588_15_rib1, no gene assigned.
- 15 GTP C10H12N5O14P3 + 30 H2O + tl_term_b3588_15_rib_cplx -> 15 EF-G.GDP + 15 EF-Tu.GDP + 15 RF1_mono_inact + 15 RF3_mono.GDP_inact + 15 Rrf_mono_inact + 15 b3588 [aa] + b3588_mRNA_2 + 15 GDP C10H12N5O11P2 + 45 H+ + 15 phe1_tRNA + 45 Phosphate + 15 rib_70. tl_term_b3588_15_rib2, no gene assigned.
- b3588_mRNA_2 -> b3588_mRNA_1 + b3588_min_slack + b3588_max_slack. b3588_CONV2, no gene assigned.
- RF1_mono + RF3_mono.GDP + Rrf_mono + rib_70_elo2_b3588_1_cplx <-> tl_term_b3588_1_rib_cplx. tl_term_b3588_1_rib1, no gene assigned.
- GTP C10H12N5O14P3 + 2 H2O + tl_term_b3588_1_rib_cplx -> EF-G.GDP + EF-Tu.GDP + RF1_mono_inact + RF3_mono.GDP_inact + Rrf_mono_inact + b3588 [aa] + b3588_mRNA_2 + GDP C10H12N5O11P2 + 3 H+ + phe1_tRNA + 3 Phosphate + rib_70. tl_term_b3588_1_rib2, no gene assigned.
- 30 RF1_mono + 30 RF3_mono.GDP + 30 Rrf_mono + rib_70_elo2_b3588_30_cplx <-> tl_term_b3588_30_rib_cplx. tl_term_b3588_30_rib1, no gene assigned.
- 30 GTP C10H12N5O14P3 + 60 H2O + tl_term_b3588_30_rib_cplx -> 30 EF-G.GDP + 30 EF-Tu.GDP + 30 RF1_mono_inact + 30 RF3_mono.GDP_inact + 30 Rrf_mono_inact + 30 b3588 [aa] + b3588_mRNA_2 + 30 GDP C10H12N5O11P2 + 90 H+ + 30 phe1_tRNA + 90 Phosphate + 30 rib_70. tl_term_b3588_30_rib2, no gene assigned.
- 18 RF1_mono + 18 RF3_mono.GDP + 18 Rrf_mono + rib_70_elo2_b3590_18_cplx <-> tl_term_b3590_18_rib_cplx. tl_term_b3590_18_rib1, no gene assigned.
- 18 GTP C10H12N5O14P3 + 36 H2O + tl_term_b3590_18_rib_cplx -> 18 EF-G.GDP + 18 EF-Tu.GDP + 18 RF1_mono_inact + 18 RF3_mono.GDP_inact + 18 Rrf_mono_inact + 18 b3590 [aa] + b3590_mRNA_2 + 18 GDP C10H12N5O11P2 + 54 H+ + 18 lys1_tRNA + 54 Phosphate + 18 rib_70. tl_term_b3590_18_rib2, no gene assigned.
- b3590_mRNA_2 -> b3590_mRNA_1 + b3590_min_slack + b3590_max_slack. b3590_CONV2, no gene assigned.
- 18 RF2_mono + 18 RF3_mono.GDP + 18 Rrf_mono + rib_70_elo2_b3590_18_cplx <-> tl_term_b3590_18_rib_cplx2. tl_term_b3590_18_rib_RF2_1, no gene assigned.
- 18 GTP C10H12N5O14P3 + 36 H2O + tl_term_b3590_18_rib_cplx2 -> 18 EF-G.GDP + 18 EF-Tu.GDP + 18 RF2_mono_inact + 18 RF3_mono.GDP_inact + 18 Rrf_mono_inact + 18 b3590 [aa] + b3590_mRNA_2 + 18 GDP C10H12N5O11P2 + 54 H+ + 18 lys1_tRNA + 54 Phosphate + 18 rib_70. tl_term_b3590_18_rib_RF2_2, no gene assigned.
- RF1_mono + RF3_mono.GDP + Rrf_mono + rib_70_elo2_b3590_1_cplx <-> tl_term_b3590_1_rib_cplx. tl_term_b3590_1_rib1, no gene assigned.
- GTP C10H12N5O14P3 + 2 H2O + tl_term_b3590_1_rib_cplx -> EF-G.GDP + EF-Tu.GDP + RF1_mono_inact + RF3_mono.GDP_inact + Rrf_mono_inact + b3590 [aa] + b3590_mRNA_2 + GDP C10H12N5O11P2 + 3 H+ + lys1_tRNA + 3 Phosphate + rib_70. tl_term_b3590_1_rib2, no gene assigned.
- RF2_mono + RF3_mono.GDP + Rrf_mono + rib_70_elo2_b3590_1_cplx <-> tl_term_b3590_1_rib_cplx2. tl_term_b3590_1_rib_RF2_1, no gene assigned.
- GTP C10H12N5O14P3 + 2 H2O + tl_term_b3590_1_rib_cplx2 -> EF-G.GDP + EF-Tu.GDP + RF2_mono_inact + RF3_mono.GDP_inact + Rrf_mono_inact + b3590 [aa] + b3590_mRNA_2 + GDP C10H12N5O11P2 + 3 H+ + lys1_tRNA + 3 Phosphate + rib_70. tl_term_b3590_1_rib_RF2_2, no gene assigned.
- 36 RF1_mono + 36 RF3_mono.GDP + 36 Rrf_mono + rib_70_elo2_b3590_36_cplx <-> tl_term_b3590_36_rib_cplx. tl_term_b3590_36_rib1, no gene assigned.
- 36 GTP C10H12N5O14P3 + 72 H2O + tl_term_b3590_36_rib_cplx -> 36 EF-G.GDP + 36 EF-Tu.GDP + 36 RF1_mono_inact + 36 RF3_mono.GDP_inact + 36 Rrf_mono_inact + 36 b3590 [aa] + b3590_mRNA_2 + 36 GDP C10H12N5O11P2 + 108 H+ + 36 lys1_tRNA + 108 Phosphate + 36 rib_70. tl_term_b3590_36_rib2, no gene assigned.
- 36 RF2_mono + 36 RF3_mono.GDP + 36 Rrf_mono + rib_70_elo2_b3590_36_cplx <-> tl_term_b3590_36_rib_cplx2. tl_term_b3590_36_rib_RF2_1, no gene assigned.
- 36 GTP C10H12N5O14P3 + 72 H2O + tl_term_b3590_36_rib_cplx2 -> 36 EF-G.GDP + 36 EF-Tu.GDP + 36 RF2_mono_inact + 36 RF3_mono.GDP_inact + 36 Rrf_mono_inact + 36 b3590 [aa] + b3590_mRNA_2 + 36 GDP C10H12N5O11P2 + 108 H+ + 36 lys1_tRNA + 108 Phosphate + 36 rib_70. tl_term_b3590_36_rib_RF2_2, no gene assigned.
- 13 RF1_mono + 13 RF3_mono.GDP + 13 Rrf_mono + rib_70_elo2_b3591_13_cplx <-> tl_term_b3591_13_rib_cplx. tl_term_b3591_13_rib1, no gene assigned.
- 13 GTP C10H12N5O14P3 + 26 H2O + tl_term_b3591_13_rib_cplx -> 13 EF-G.GDP + 13 EF-Tu.GDP + 13 RF1_mono_inact + 13 RF3_mono.GDP_inact + 13 Rrf_mono_inact + 13 b3591 [aa] + b3591_mRNA_2 + 13 GDP C10H12N5O11P2 + 39 H+ + 13 lys1_tRNA + 39 Phosphate + 13 rib_70. tl_term_b3591_13_rib2, no gene assigned.
- b3591_mRNA_2 -> b3591_mRNA_1 + b3591_min_slack + b3591_max_slack. b3591_CONV2, no gene assigned.
- RF1_mono + RF3_mono.GDP + Rrf_mono + rib_70_elo2_b3591_1_cplx <-> tl_term_b3591_1_rib_cplx. tl_term_b3591_1_rib1, no gene assigned.
- GTP C10H12N5O14P3 + 2 H2O + tl_term_b3591_1_rib_cplx -> EF-G.GDP + EF-Tu.GDP + RF1_mono_inact + RF3_mono.GDP_inact + Rrf_mono_inact + b3591 [aa] + b3591_mRNA_2 + GDP C10H12N5O11P2 + 3 H+ + lys1_tRNA + 3 Phosphate + rib_70. tl_term_b3591_1_rib2, no gene assigned.
- 27 RF1_mono + 27 RF3_mono.GDP + 27 Rrf_mono + rib_70_elo2_b3591_27_cplx <-> tl_term_b3591_27_rib_cplx. tl_term_b3591_27_rib1, no gene assigned.
- 27 GTP C10H12N5O14P3 + 54 H2O + tl_term_b3591_27_rib_cplx -> 27 EF-G.GDP + 27 EF-Tu.GDP + 27 RF1_mono_inact + 27 RF3_mono.GDP_inact + 27 Rrf_mono_inact + 27 b3591 [aa] + b3591_mRNA_2 + 27 GDP C10H12N5O11P2 + 81 H+ + 27 lys1_tRNA + 81 Phosphate + 27 rib_70. tl_term_b3591_27_rib2, no gene assigned.
- 18 RF1_mono + 18 RF3_mono.GDP + 18 Rrf_mono + rib_70_elo2_b3599_18_cplx <-> tl_term_b3599_18_rib_cplx. tl_term_b3599_18_rib1, no gene assigned.
- 18 GTP C10H12N5O14P3 + 36 H2O + tl_term_b3599_18_rib_cplx -> 18 EF-G.GDP + 18 EF-Tu.GDP + 18 RF1_mono_inact + 18 RF3_mono.GDP_inact + 18 Rrf_mono_inact + 18 b3599 [aa] + b3599_mRNA_2 + 18 GDP C10H12N5O11P2 + 54 H+ + 18 lys1_tRNA + 54 Phosphate + 18 rib_70. tl_term_b3599_18_rib2, no gene assigned.
- b3599_mRNA_2 -> b3599_mRNA_1 + b3599_min_slack + b3599_max_slack. b3599_CONV2, no gene assigned.
- 18 RF2_mono + 18 RF3_mono.GDP + 18 Rrf_mono + rib_70_elo2_b3599_18_cplx <-> tl_term_b3599_18_rib_cplx2. tl_term_b3599_18_rib_RF2_1, no gene assigned.
- 18 GTP C10H12N5O14P3 + 36 H2O + tl_term_b3599_18_rib_cplx2 -> 18 EF-G.GDP + 18 EF-Tu.GDP + 18 RF2_mono_inact + 18 RF3_mono.GDP_inact + 18 Rrf_mono_inact + 18 b3599 [aa] + b3599_mRNA_2 + 18 GDP C10H12N5O11P2 + 54 H+ + 18 lys1_tRNA + 54 Phosphate + 18 rib_70. tl_term_b3599_18_rib_RF2_2, no gene assigned.
- RF1_mono + RF3_mono.GDP + Rrf_mono + rib_70_elo2_b3599_1_cplx <-> tl_term_b3599_1_rib_cplx. tl_term_b3599_1_rib1, no gene assigned.
- GTP C10H12N5O14P3 + 2 H2O + tl_term_b3599_1_rib_cplx -> EF-G.GDP + EF-Tu.GDP + RF1_mono_inact + RF3_mono.GDP_inact + Rrf_mono_inact + b3599 [aa] + b3599_mRNA_2 + GDP C10H12N5O11P2 + 3 H+ + lys1_tRNA + 3 Phosphate + rib_70. tl_term_b3599_1_rib2, no gene assigned.
- RF2_mono + RF3_mono.GDP + Rrf_mono + rib_70_elo2_b3599_1_cplx <-> tl_term_b3599_1_rib_cplx2. tl_term_b3599_1_rib_RF2_1, no gene assigned.
- GTP C10H12N5O14P3 + 2 H2O + tl_term_b3599_1_rib_cplx2 -> EF-G.GDP + EF-Tu.GDP + RF2_mono_inact + RF3_mono.GDP_inact + Rrf_mono_inact + b3599 [aa] + b3599_mRNA_2 + GDP C10H12N5O11P2 + 3 H+ + lys1_tRNA + 3 Phosphate + rib_70. tl_term_b3599_1_rib_RF2_2, no gene assigned.
- 37 RF1_mono + 37 RF3_mono.GDP + 37 Rrf_mono + rib_70_elo2_b3599_37_cplx <-> tl_term_b3599_37_rib_cplx. tl_term_b3599_37_rib1, no gene assigned.
- 37 GTP C10H12N5O14P3 + 74 H2O + tl_term_b3599_37_rib_cplx -> 37 EF-G.GDP + 37 EF-Tu.GDP + 37 RF1_mono_inact + 37 RF3_mono.GDP_inact + 37 Rrf_mono_inact + 37 b3599 [aa] + b3599_mRNA_2 + 37 GDP C10H12N5O11P2 + 111 H+ + 37 lys1_tRNA + 111 Phosphate + 37 rib_70. tl_term_b3599_37_rib2, no gene assigned.
- 37 RF2_mono + 37 RF3_mono.GDP + 37 Rrf_mono + rib_70_elo2_b3599_37_cplx <-> tl_term_b3599_37_rib_cplx2. tl_term_b3599_37_rib_RF2_1, no gene assigned.
- 37 GTP C10H12N5O14P3 + 74 H2O + tl_term_b3599_37_rib_cplx2 -> 37 EF-G.GDP + 37 EF-Tu.GDP + 37 RF2_mono_inact + 37 RF3_mono.GDP_inact + 37 Rrf_mono_inact + 37 b3599 [aa] + b3599_mRNA_2 + 37 GDP C10H12N5O11P2 + 111 H+ + 37 lys1_tRNA + 111 Phosphate + 37 rib_70. tl_term_b3599_37_rib_RF2_2, no gene assigned.
- 11 RF1_mono + 11 RF3_mono.GDP + 11 Rrf_mono + rib_70_elo2_b3600_11_cplx <-> tl_term_b3600_11_rib_cplx. tl_term_b3600_11_rib1, no gene assigned.
- 11 GTP C10H12N5O14P3 + 22 H2O + tl_term_b3600_11_rib_cplx -> 11 EF-G.GDP + 11 EF-Tu.GDP + 11 RF1_mono_inact + 11 RF3_mono.GDP_inact + 11 Rrf_mono_inact + 11 b3600 [aa] + b3600_mRNA_2 + 11 GDP C10H12N5O11P2 + 11 gln2_tRNA + 33 H+ + 33 Phosphate + 11 rib_70. tl_term_b3600_11_rib2, no gene assigned.
- b3600_mRNA_2 -> b3600_mRNA_1 + b3600_min_slack + b3600_max_slack. b3600_CONV2, no gene assigned.
- 11 RF2_mono + 11 RF3_mono.GDP + 11 Rrf_mono + rib_70_elo2_b3600_11_cplx <-> tl_term_b3600_11_rib_cplx2. tl_term_b3600_11_rib_RF2_1, no gene assigned.
- 11 GTP C10H12N5O14P3 + 22 H2O + tl_term_b3600_11_rib_cplx2 -> 11 EF-G.GDP + 11 EF-Tu.GDP + 11 RF2_mono_inact + 11 RF3_mono.GDP_inact + 11 Rrf_mono_inact + 11 b3600 [aa] + b3600_mRNA_2 + 11 GDP C10H12N5O11P2 + 11 gln2_tRNA + 33 H+ + 33 Phosphate + 11 rib_70. tl_term_b3600_11_rib_RF2_2, no gene assigned.
- RF1_mono + RF3_mono.GDP + Rrf_mono + rib_70_elo2_b3600_1_cplx <-> tl_term_b3600_1_rib_cplx. tl_term_b3600_1_rib1, no gene assigned.
- GTP C10H12N5O14P3 + 2 H2O + tl_term_b3600_1_rib_cplx -> EF-G.GDP + EF-Tu.GDP + RF1_mono_inact + RF3_mono.GDP_inact + Rrf_mono_inact + b3600 [aa] + b3600_mRNA_2 + GDP C10H12N5O11P2 + gln2_tRNA + 3 H+ + 3 Phosphate + rib_70. tl_term_b3600_1_rib2, no gene assigned.
- RF2_mono + RF3_mono.GDP + Rrf_mono + rib_70_elo2_b3600_1_cplx <-> tl_term_b3600_1_rib_cplx2. tl_term_b3600_1_rib_RF2_1, no gene assigned.
- GTP C10H12N5O14P3 + 2 H2O + tl_term_b3600_1_rib_cplx2 -> EF-G.GDP + EF-Tu.GDP + RF2_mono_inact + RF3_mono.GDP_inact + Rrf_mono_inact + b3600 [aa] + b3600_mRNA_2 + GDP C10H12N5O11P2 + gln2_tRNA + 3 H+ + 3 Phosphate + rib_70. tl_term_b3600_1_rib_RF2_2, no gene assigned.
- 22 RF1_mono + 22 RF3_mono.GDP + 22 Rrf_mono + rib_70_elo2_b3600_22_cplx <-> tl_term_b3600_22_rib_cplx. tl_term_b3600_22_rib1, no gene assigned.
- 22 GTP C10H12N5O14P3 + 44 H2O + tl_term_b3600_22_rib_cplx -> 22 EF-G.GDP + 22 EF-Tu.GDP + 22 RF1_mono_inact + 22 RF3_mono.GDP_inact + 22 Rrf_mono_inact + 22 b3600 [aa] + b3600_mRNA_2 + 22 GDP C10H12N5O11P2 + 22 gln2_tRNA + 66 H+ + 66 Phosphate + 22 rib_70. tl_term_b3600_22_rib2, no gene assigned.
- 22 RF2_mono + 22 RF3_mono.GDP + 22 Rrf_mono + rib_70_elo2_b3600_22_cplx <-> tl_term_b3600_22_rib_cplx2. tl_term_b3600_22_rib_RF2_1, no gene assigned.
- 22 GTP C10H12N5O14P3 + 44 H2O + tl_term_b3600_22_rib_cplx2 -> 22 EF-G.GDP + 22 EF-Tu.GDP + 22 RF2_mono_inact + 22 RF3_mono.GDP_inact + 22 Rrf_mono_inact + 22 b3600 [aa] + b3600_mRNA_2 + 22 GDP C10H12N5O11P2 + 22 gln2_tRNA + 66 H+ + 66 Phosphate + 22 rib_70. tl_term_b3600_22_rib_RF2_2, no gene assigned.
- 11 RF1_mono + 11 RF3_mono.GDP + 11 Rrf_mono + rib_70_elo2_b3601_11_cplx <-> tl_term_b3601_11_rib_cplx. tl_term_b3601_11_rib1, no gene assigned.
- 11 GTP C10H12N5O14P3 + 22 H2O + tl_term_b3601_11_rib_cplx -> 11 EF-G.GDP + 11 EF-Tu.GDP + 11 RF1_mono_inact + 11 RF3_mono.GDP_inact + 11 Rrf_mono_inact + 11 b3601 [aa] + b3601_mRNA_2 + 11 GDP C10H12N5O11P2 + 33 H+ + 11 lys1_tRNA + 33 Phosphate + 11 rib_70. tl_term_b3601_11_rib2, no gene assigned.
- b3601_mRNA_2 -> b3601_mRNA_1 + b3601_min_slack + b3601_max_slack. b3601_CONV2, no gene assigned.
- 11 RF2_mono + 11 RF3_mono.GDP + 11 Rrf_mono + rib_70_elo2_b3601_11_cplx <-> tl_term_b3601_11_rib_cplx2. tl_term_b3601_11_rib_RF2_1, no gene assigned.
- 11 GTP C10H12N5O14P3 + 22 H2O + tl_term_b3601_11_rib_cplx2 -> 11 EF-G.GDP + 11 EF-Tu.GDP + 11 RF2_mono_inact + 11 RF3_mono.GDP_inact + 11 Rrf_mono_inact + 11 b3601 [aa] + b3601_mRNA_2 + 11 GDP C10H12N5O11P2 + 33 H+ + 11 lys1_tRNA + 33 Phosphate + 11 rib_70. tl_term_b3601_11_rib_RF2_2, no gene assigned.
- RF1_mono + RF3_mono.GDP + Rrf_mono + rib_70_elo2_b3601_1_cplx <-> tl_term_b3601_1_rib_cplx. tl_term_b3601_1_rib1, no gene assigned.
- GTP C10H12N5O14P3 + 2 H2O + tl_term_b3601_1_rib_cplx -> EF-G.GDP + EF-Tu.GDP + RF1_mono_inact + RF3_mono.GDP_inact + Rrf_mono_inact + b3601 [aa] + b3601_mRNA_2 + GDP C10H12N5O11P2 + 3 H+ + lys1_tRNA + 3 Phosphate + rib_70. tl_term_b3601_1_rib2, no gene assigned.
- RF2_mono + RF3_mono.GDP + Rrf_mono + rib_70_elo2_b3601_1_cplx <-> tl_term_b3601_1_rib_cplx2. tl_term_b3601_1_rib_RF2_1, no gene assigned.
- GTP C10H12N5O14P3 + 2 H2O + tl_term_b3601_1_rib_cplx2 -> EF-G.GDP + EF-Tu.GDP + RF2_mono_inact + RF3_mono.GDP_inact + Rrf_mono_inact + b3601 [aa] + b3601_mRNA_2 + GDP C10H12N5O11P2 + 3 H+ + lys1_tRNA + 3 Phosphate + rib_70. tl_term_b3601_1_rib_RF2_2, no gene assigned.
- 5 RF1_mono + 5 RF3_mono.GDP + 5 Rrf_mono + rib_70_elo2_b3601_5_cplx <-> tl_term_b3601_5_rib_cplx. tl_term_b3601_5_rib1, no gene assigned.
- 5 GTP C10H12N5O14P3 + 10 H2O + tl_term_b3601_5_rib_cplx -> 5 EF-G.GDP + 5 EF-Tu.GDP + 5 RF1_mono_inact + 5 RF3_mono.GDP_inact + 5 Rrf_mono_inact + 5 b3601 [aa] + b3601_mRNA_2 + 5 GDP C10H12N5O11P2 + 15 H+ + 5 lys1_tRNA + 15 Phosphate + 5 rib_70. tl_term_b3601_5_rib2, no gene assigned.
- 5 RF2_mono + 5 RF3_mono.GDP + 5 Rrf_mono + rib_70_elo2_b3601_5_cplx <-> tl_term_b3601_5_rib_cplx2. tl_term_b3601_5_rib_RF2_1, no gene assigned.
- 5 GTP C10H12N5O14P3 + 10 H2O + tl_term_b3601_5_rib_cplx2 -> 5 EF-G.GDP + 5 EF-Tu.GDP + 5 RF2_mono_inact + 5 RF3_mono.GDP_inact + 5 Rrf_mono_inact + 5 b3601 [aa] + b3601_mRNA_2 + 5 GDP C10H12N5O11P2 + 15 H+ + 5 lys1_tRNA + 15 Phosphate + 5 rib_70. tl_term_b3601_5_rib_RF2_2, no gene assigned.
- 16 RF1_mono + 16 RF3_mono.GDP + 16 Rrf_mono + rib_70_elo2_b3603_16_cplx <-> tl_term_b3603_16_rib_cplx. tl_term_b3603_16_rib1, no gene assigned.